One subsystem of SRR9274971.asm1 (Gibbons-Lab/2021_microbiome_course_data), a genome-scale metabolic model of an organism or community that the file does not name: 7 reactions and 10 genes.
The model file names no subsystems; reactions are grouped by the subsystem or pathway that their identifiers have in BiGG, VMH, KEGG or MetaCyc, so a group may be only a fragment of its pathway.

1. Fatty acid  CoA ligase  hexadecanoate, EC 6.2.1.3
   ATP + CoA + Hexadecanoate (n-C16:0) → AMP + Palmitoyl-CoA (n-C16:0CoA) + Diphosphate  (cytosol)
   Genes: k141_1083_1 or k141_1100_2 or k141_227_4 or k141_258_1 or k141_622_3 or k141_680_35 or k141_680_40 or k141_680_92 or k141_912_16

2. Fatty acid  CoA ligase  hexadecenoate
   ATP + CoA + Hexadecenoate (n-C16:1) → AMP + Hexadecenoyl-CoA (n-C16:1CoA) + Diphosphate  (cytosol)
   Genes: k141_1083_1 or k141_1100_2 or k141_227_4 or k141_258_1 or k141_622_3 or k141_680_35 or k141_680_40 or k141_680_92 or k141_912_16

3. Fatty acid  CoA ligase  octadecanoate, EC 6.2.1.3
   ATP + CoA + Octadecanoate (n-C18:0) → AMP + Diphosphate + Stearoyl-CoA (n-C18:0CoA)  (cytosol)
   Genes: k141_1083_1 or k141_1100_2 or k141_258_1 or k141_622_3 or k141_680_35 or k141_680_40 or k141_680_92 or k141_912_16

4. Fatty acid  CoA ligase  octadecenoate
   ATP + CoA + Octadecenoate (n-C18:1) → AMP + Octadecenoyl-CoA (n-C18:1CoA) + Diphosphate  (cytosol)
   Genes: k141_1083_1 or k141_1100_2 or k141_227_4 or k141_258_1 or k141_622_3 or k141_680_35 or k141_680_40 or k141_680_92 or k141_748_2 or k141_912_16

5. Fatty-acid--CoA ligase
   ATP + CoA + Vaccenic acid → AMP + Diphosphate + Vaccenyl coenzyme A  (cytosol)
   Genes: k141_258_1 or k141_680_40 or k141_912_16

6. Linoleic acid:CoA ligase (AMP-forming), EC 6.2.1.3
   ATP + CoA + Linoleic acid (all cis C18:2) n-6 → AMP + Linoleic coenzyme A + Diphosphate  (cytosol)
   Genes: k141_1083_1 or k141_1100_2 or k141_258_1 or k141_622_3 or k141_680_35 or k141_680_40 or k141_680_92 or k141_912_16

7. Fatty-acid--CoA ligase (octanoate), EC 6.2.1.3
   ATP + CoA + Octanoate (n-C8:0) → AMP + Octanoyl-CoA (n-C8:0CoA) + Diphosphate  (cytosol)
   Genes: k141_1083_1 or k141_1100_2 or k141_258_1 or k141_622_3 or k141_680_35 or k141_680_40 or k141_680_92 or k141_912_16

Genes: k141_1083_1, k141_1100_2, k141_227_4, k141_258_1, k141_622_3, k141_680_35, k141_680_40, k141_680_92, k141_912_16, k141_748_2

Subsystem: Fatty acid activation